sucrose degradation IV (sucrose phosphorylase) in Streptococcus danieliae
Subsystem of Streptococcus_danieliae_DSM22233.comb (thh32/MiMiC2), a genome-scale metabolic model of Streptococcus danieliae. It holds 3 reactions.
The model file names no subsystems; reactions are grouped by the subsystem or pathway that their identifiers have in BiGG, VMH, KEGG or MetaCyc, so a group may be only a fragment of its pathway.

- ATP + D-Fructose -> H+ + ADP + D-fructose-6-phosphate in the cytosol. ATP:D-fructose 6-phosphotransferase (EC 2.7.1.4), no gene assigned.
- ATP + D-Fructose -> H+ + ADP + 6-O-phosphonato-beta-D-fructofuranose in the cytosol. ATP:D-fructose 6-phosphotransferase (EC 2.7.1.4), no gene assigned.
- ATP + FRUCTOSE -> H+ + ADP + 6-O-phosphonato-beta-D-fructofuranose in the cytosol. ATP:D-fructose 6-phosphotransferase (EC 2.7.1.4), no gene assigned.